One subsystem of Path2Models BMID000000142005, a genome-scale metabolic model of Myxococcus fulvus (strain ATCC BAA-855 / HW-1): 32 reactions and 55 genes.
The model assigns no subsystems; reactions are grouped by the KEGG pathway of their KEGG reaction, so a group may be only a fragment of its pathway. Arrows are two-way because the pipeline did not curate directions.

reaction | equation | compartment | EC | gene rule | PMID
L-serine hydro-lyase (adding homocysteine; L-cystathionine-forming) | H2O + L-cystathionine dizwitterion <=> homocysteine zwitterion + L-serine | intracellular | 4.2.1.22 | LILAB_17965 or MetaCyc_GJEO_173_MONOMER or MetaCyc_GJEO_745_MONOMER or MetaCyc_GJEO_3590_MONOMER or MetaCyc_GJEO_5802_MONOMER | -
5-Methyltetrahydrofolate:L-homocysteine S-methyltransferase | L-methionine zwitterion + (6S)-5,6,7,8-tetrahydrofolate <=> homocysteine zwitterion + 5-methyltetrahydrofolate(2-) | intracellular | 2.1.1.13, 2.1.1.14 | LILAB_17655 or MetaCyc_GJEO_3522_MONOMER | -
L-cystathionine L-homocysteine-lyase (deaminating; pyruvate-forming) | H2O + L-cystathionine dizwitterion <=> homocysteine zwitterion + NH4(+) + pyruvate | intracellular | 4.4.1.8 | LILAB_03845 | -
S-Adenosyl-L-homocysteine hydrolase | S-adenosyl-L-homocysteine + H2O <=> homocysteine zwitterion + adenosine | intracellular | 3.3.1.1 | LILAB_13900 or MetaCyc_GJEO_2767_MONOMER | -
S-Adenosyl-L-methionine:L-homocysteine S-methyltransferase | H(+) + S-adenosyl-L-homocysteine + L-methionine zwitterion <=> homocysteine zwitterion + S-adenosyl-L-methionine | intracellular | 2.1.1.-, 2.1.1.10 | LILAB_17655 | -
S-adenosyl-L-methionine carboxy-lyase [(5-deoxy-5-adenosyl)(3-aminopropyl)methylsulfonium-forming] | H(+) + S-adenosyl-L-methionine <=> CO(2) + S-adenosylmethioninaminium | intracellular | 4.1.1.50 | LILAB_02710 or MetaCyc_GJEO_537_MONOMER | -
S-adenosylmethioninamine:putrescine 3-aminopropyltransferase | H(+) + spermidine(3+) + 5'-S-methyl-5'-thioadenosine <=> putrescine + S-adenosylmethioninaminium | intracellular | 2.5.1.16 | LILAB_02690 or LILAB_34910 or MetaCyc_GJEO_6731_MONOMER or MetaCyc_GJEO_533_MONOMER | -
S-adenosylmethioninamine:spermidine 3-aminopropyltransferase | H(+) + 5'-S-methyl-5'-thioadenosine + spermine(4+) <=> spermidine(3+) + S-adenosylmethioninaminium | intracellular | 2.5.1.16, 2.5.1.22 | LILAB_02690 or LILAB_34910 or MetaCyc_GJEO_6731_MONOMER | -
ATP:L-methionine S-adenosyltransferase | H2O + ATP + L-methionine zwitterion <=> diphosphate(3-) + S-adenosyl-L-methionine + phosphate | intracellular | 2.5.1.6 | LILAB_13895 or MetaCyc_GJEO_2766_MONOMER | -
S-Adenosyl-L-methionine:DNA (cytosine-5-)-methyltransferase | H(+) + a DNA 5-methylcytosine + S-adenosyl-L-homocysteine <=> DNA-Cytosines + S-adenosyl-L-methionine | intracellular | 2.1.1.37 | LILAB_25350 or MetaCyc_GJEO_5070_MONOMER | -
Trimethylaminoacetate:L-homosysteine S-methyltransferase | homocysteine zwitterion + betaine <=> N,N-dimethylglycine zwitterion + L-methionine zwitterion | intracellular | 2.1.1.5 | LILAB_17655 | -
5-Methyltetrahydropteroyltri-L-glutamate:L-homocysteine S-methyltransferase | homocysteine zwitterion + 5-methyltetrahydropteroyltri-L-glutamate(4-) <=> tetrahydropteroyltri-L-glutamate(4-) + L-methionine zwitterion | intracellular | 2.1.1.14 | LILAB_17655 | -
O-acetyl-L-homoserine:hydrogen sulfide S-(3-amino-3-carboxypropyl)transferase | O-acetyl-L-homoserine zwitterion + hydrogen sulfide <=> homocysteine zwitterion + acetate | intracellular | 2.5.1.49, 4.2.99.10, 4.2.99.8 | MetaCyc_GJEO_3585_MONOMER | -
O3-acetyl-L-serine:hydrogen-sulfide 2-amino-2-carboxyethyltransferase | acetate + L-cysteine zwitterion <=> O-acetyl-L-serine zwitterion + hydrogen sulfide | intracellular | 2.5.1.47, 2.5.1.49, 2.5.1.65, 4.2.99.8 | LILAB_00885 or LILAB_03750 or LILAB_29010 or MetaCyc_GJEO_173_MONOMER or MetaCyc_GJEO_745_MONOMER or MetaCyc_GJEO_5802_MONOMER | -
acetyl-CoA:L-serine O-acetyltransferase | CoA + O-acetyl-L-serine zwitterion <=> acetyl-CoA(4-) + L-serine | intracellular | 2.3.1.30 | LILAB_00880 or LILAB_24085 or MetaCyc_GJEO_172_MONOMER | -
Acetyl-CoA:L-homoserine O-acetyltransferase | CoA + O-acetyl-L-homoserine zwitterion <=> acetyl-CoA(4-) + L-homoserine zwitterion | intracellular | 2.3.1.31 | LILAB_16760 or LILAB_28950 or MetaCyc_GJEO_3338_MONOMER | -
L-Homoserine:NAD+ oxidoreductase | H(+) + NADH(2-) + L-aspartate 4-semialdehyde <=> L-homoserine zwitterion + NAD(+) | intracellular | 1.1.1.3 | LILAB_03835 or LILAB_19100 | -
L-homoserine:NADP+ oxidoreductase | H(+) + L-aspartate 4-semialdehyde + NADPH <=> L-homoserine zwitterion + NADP(+) | intracellular | 1.1.1.3 | LILAB_03835 or LILAB_19100 or MetaCyc_GJEO_761_MONOMER or MetaCyc_GJEO_762_MONOMER or MetaCyc_GJEO_3817_MONOMER | -
L-Aspartate-4-semialdehyde:NADP+ oxidoreductase (phosphorylating) | H(+) + 4-phosphonato-L-aspartic acid(2-) + NADPH <=> L-aspartate 4-semialdehyde + NADP(+) + phosphate | intracellular | 1.2.1.11 | LILAB_20475 or LILAB_23000 or MetaCyc_GJEO_4594_MONOMER | -
L-Serine hydro-lyase | 2-aminoacrylic acid + H2O <=> L-serine | intracellular | 4.3.1.17 | LILAB_15510 | -
O3-Acetyl-L-serine acetate-lyase (adding hydrogen sulfide) | H(+) + S-sulfo-L-cysteine + acetate <=> trioxidosulfanidosulfate(1-) + O-acetyl-L-serine zwitterion | intracellular | 2.5.1.47, 2.5.1.48 | MetaCyc_GJEO_173_MONOMER or MetaCyc_GJEO_745_MONOMER or MetaCyc_GJEO_5802_MONOMER | -
L-Cysteine hydrogen-sulfide-lyase (deaminating; pyruvate-forming) | H2O + L-cysteine zwitterion <=> H(+) + NH4(+) + pyruvate + hydrogen sulfide | intracellular | 4.1.99.1, 4.4.1.1, 4.4.1.8 | LILAB_03845 or LILAB_17940 | -
L-cystathionine cysteine-lyase (deaminating; 2-oxobutanoate-forming) | H2O + L-cystathionine dizwitterion <=> NH4(+) + 2-oxobutanoate + L-cysteine zwitterion | intracellular | 4.4.1.1 | LILAB_17940 or MetaCyc_GJEO_173_MONOMER | -
L-Cysteine:oxygen oxidoreductase | H(+) + 3-sulfino-L-alanine <=> dioxygen + L-cysteine zwitterion | intracellular | 1.13.11.20 | LILAB_08875 or MetaCyc_GJEO_808_MONOMER | -
L-cysteine:2-oxoglutarate aminotransferase | 2-oxoglutarate + L-cysteine zwitterion <=> 3-mercaptopyruvate + glutamate(1-) | intracellular | 2.6.1.1 | LILAB_06190 or LILAB_24705 | -
L-Cysteine:2-oxoglutarate aminotransferase | 2-oxoglutarate + L-cysteine zwitterion <=> 3-mercaptopyruvate + L-glutamate | intracellular | 2.6.1.1, 2.6.1.3 | LILAB_06190 or LILAB_24705 | -
L-cysteate:2-oxoglutarate aminotransferase | 2-oxoglutarate + L-cysteate(1-) <=> 3-sulfonatopyruvate(2-) + L-glutamate | intracellular | 2.6.1.1 | LILAB_06190 or LILAB_24705 or MetaCyc_GJEO_4942_MONOMER | -
3-sulfino-L-alanine:2-oxoglutarate aminotransferase | 2-oxoglutarate + 3-sulfino-L-alanine <=> 3-sulfinyl-pyruvate + L-glutamate | intracellular | 2.6.1.-, 2.6.1.1 | LILAB_06190 or LILAB_24705 | -
L-Cystine L-Cysteine-lyase (deaminating) | H2O + L-cystine zwitterion <=> NH4(+) + pyruvate + 3-disulfanyl-L-alanine zwitterion | intracellular | 4.4.1.1, 4.4.1.8 | LILAB_03845 or LILAB_17940 | -
ATP:L-aspartate 4-phosphotransferase | ATP + L-aspartate(1-) <=> 4-phosphonato-L-aspartic acid(2-) + ADP | intracellular | 2.7.2.4 | LILAB_03835 or LILAB_19100 or LILAB_25075 or LILAB_32345 or MetaCyc_GJEO_761_MONOMER or MetaCyc_GJEO_762_MONOMER or MetaCyc_GJEO_3817_MONOMER or MetaCyc_GJEO_5014_MONOMER or MetaCyc_GJEO_6481_MONOMER | -
5-Methylthio-5-deoxy-D-ribose-1-phosphate ketol-isomerase | S-methyl-5-thio-alpha-D-ribose 1-phosphate(2-) <=> S-methyl-5-thio-D-ribulose 1-phosphate(2-) | intracellular | 5.3.1.23 | LILAB_14575 or MetaCyc_GJEO_2902_MONOMER | -
S-methyl-5'-thioadenosine:phosphate S-methyl-5-thio-alpha-D-ribosyl-transferase | adenine + S-methyl-5-thio-alpha-D-ribose 1-phosphate(2-) <=> 5'-S-methyl-5'-thioadenosine + phosphate | intracellular | 2.4.2.28 | LILAB_14570 or LILAB_16595 or MetaCyc_GJEO_3305_MONOMER or MetaCyc_GJEO_2901_MONOMER | -

Subsystem: Cysteine and methionine metabolism